AGORA2 Streptococcus salivarius K12: Drug metabolism
Organism: Streptococcus salivarius K12
4 reactions and 2 genes.

1. Chloramphenicol Microbiota nitroreduction (CAP_NR)
   Chloramphenicol + H+ + NADPH ⇌ H2O + NADP+ + Nitrosochloramphenicol  (cytosol)
   Genes: 1200793.3.1286.peg

2. Clonazepam Microbiota nitroreduction (CZP_NR)
   Clonazepam + 3 H+ + 3 NADPH ⇌ 7-Aminoclonazepam + 2 H2O + 3 NADP+  (cytosol)
   Genes: 1200793.3.1286.peg

3. Cytidine Deaminase (Gemcitabine) (DFDCYTDD)
   Gemcitabine + H2O + H+ → 2,2-Difluorodeoxyuridine + Ammonium  (cytosol)
   Genes: 1200793.3.1155.peg

4. Nitrazepam Microbiota nitroreduction (NZP_NR)
   3 H+ + 3 NADPH + Nitrazepam, Benzalin, Neozepam ⇌ 7-Amino Nitrozepam + 2 H2O + 3 NADP+  (cytosol)
   Genes: 1200793.3.1286.peg

Genes: 1200793.3.1286.peg, 1200793.3.1155.peg